# Biosynthesis of secondary metabolites - Polaromonas sp. JS666 (part 2 of 3)
KEGG pathway pol01110
Organism: Polaromonas sp. JS666 (Prokaryotes > Bacteria > Betaproteobacteria > Polaromonas)
Projected from a reference pathway through KEGG orthologs, so not all of it need apply to this organism.

[Lysine biosynthesis, DAP aminotransferase pathway, aspartate => lysine (module M00527, partly present)]
Step 3: L-Aspartate 4-semialdehyde <=> (2S,4S)-4-Hydroxy-2,3,4,5-tetrahydrodipicolinate. L-Aspartate 4-semialdehyde + Pyruvate <=> (2S,4S)-4-Hydroxy-2,3,4,5-tetrahydrodipicolinate + H2O (R10147, EC 4.3.3.7). Catalysed by 4-hydroxy-tetrahydrodipicolinate synthase: Bpro_0687, Bpro_2195, Bpro_2209, Bpro_3170, Bpro_3814.
Step 4: (2S,4S)-4-Hydroxy-2,3,4,5-tetrahydrodipicolinate <=> 2,3,4,5-Tetrahydrodipicolinate. 2,3,4,5-Tetrahydrodipicolinate + NAD+ + H2O <=> (2S,4S)-4-Hydroxy-2,3,4,5-tetrahydrodipicolinate + NADH + H+ (R04198, EC 1.17.1.8). Catalysed by 4-hydroxy-tetrahydrodipicolinate reductase: Bpro_4608. Alternatively: 2,3,4,5-Tetrahydrodipicolinate + NADP+ + H2O <=> (2S,4S)-4-Hydroxy-2,3,4,5-tetrahydrodipicolinate + NADPH + H+ (R04199, EC 1.17.1.8). Catalysed by 4-hydroxy-tetrahydrodipicolinate reductase: Bpro_4608.
Step 5: 2,3,4,5-Tetrahydrodipicolinate <=> LL-2,6-Diaminoheptanedioate. Reaction R07613. No gene is listed for this step.
Step 6: LL-2,6-Diaminoheptanedioate <=> meso-2,6-Diaminoheptanedioate (R02735, EC 5.1.1.7). Catalysed by diaminopimelate epimerase: Bpro_1058.
Step 7: meso-2,6-Diaminoheptanedioate <=> L-Lysine. meso-2,6-Diaminoheptanedioate <=> L-Lysine + CO2 (R00451, EC 4.1.1.20). Catalysed by diaminopimelate decarboxylase: Bpro_0777, Bpro_4782.

[Ubiquinone biosynthesis, prokaryotes, chorismate (+ polyprenyl-PP) => ubiquinol (module M00117, partly present)]
Step 1: Chorismate <=> 4-Hydroxybenzoate. Reaction R01302. No gene is listed for this step.
Step 2: 4-Hydroxybenzoate + all-trans-Polyprenyl diphosphate <=> 4-Hydroxy-3-polyprenylbenzoate. all-trans-Polyprenyl diphosphate + 4-Hydroxybenzoate <=> 4-Hydroxy-3-polyprenylbenzoate + Diphosphate (R05000, EC 2.5.1.39). Catalysed by 4-hydroxybenzoate polyprenyltransferase: Bpro_0474.
Step 3: 4-Hydroxy-3-polyprenylbenzoate <=> 2-Polyprenylphenol. Reaction R04985. No gene is listed for this step.
Step 4: 2-Polyprenylphenol <=> 2-Polyprenyl-6-hydroxyphenol. Reaction R08768. No gene is listed for this step.
Step 5: 2-Polyprenyl-6-hydroxyphenol <=> 2-Polyprenyl-6-methoxyphenol. 2-Polyprenyl-6-hydroxyphenol + S-Adenosyl-L-methionine <=> 2-Polyprenyl-6-methoxyphenol + S-Adenosyl-L-homocysteine (R08769, EC 2.1.1.222). Catalysed by 2-polyprenyl-6-hydroxyphenyl methylase / 3-demethylubiquinone-9 3-methyltransferase: Bpro_1797.
Step 6: 2-Polyprenyl-6-methoxyphenol <=> 2-Methoxy-6-all-trans-polyprenyl-1,4-benzoquinol. Reaction R12658. No gene is listed for this step.
Step 7: 2-Methoxy-6-all-trans-polyprenyl-1,4-benzoquinol <=> 5-Methoxy-2-methyl-3-(all-trans-polyprenyl)benzene-1,4-diol. S-Adenosyl-L-methionine + 2-Methoxy-6-all-trans-polyprenyl-1,4-benzoquinol <=> S-Adenosyl-L-homocysteine + 5-Methoxy-2-methyl-3-(all-trans-polyprenyl)benzene-1,4-diol (R09737, EC 2.1.1.201). Catalysed by demethylmenaquinone methyltransferase / 2-methoxy-6-polyprenyl-1,4-benzoquinol methylase: Bpro_0860, Bpro_3308.
Step 8: 5-Methoxy-2-methyl-3-(all-trans-polyprenyl)benzene-1,4-diol <=> 3-Demethylubiquinol. 5-Methoxy-2-methyl-3-(all-trans-polyprenyl)benzene-1,4-diol + Reduced acceptor + Oxygen <=> 3-Demethylubiquinol + Acceptor + H2O (R12067, EC 1.14.99.60). Catalysed by 3-demethoxyubiquinol 3-hydroxylase: Bpro_0745.
Step 9: 3-Demethylubiquinol <=> Ubiquinol. S-Adenosyl-L-methionine + 3-Demethylubiquinol <=> S-Adenosyl-L-homocysteine + Ubiquinol (R12657, EC 2.1.1.64). Catalysed by 2-polyprenyl-6-hydroxyphenyl methylase / 3-demethylubiquinone-9 3-methyltransferase: Bpro_1797.

[Ornithine-ammonia cycle (module M00978, partly present)]
Step 1: Ammonia <=> L-Glutamine. ATP + L-Glutamate + Ammonia <=> ADP + Orthophosphate + L-Glutamine (R00253, EC 6.3.1.2). Catalysed by glutamine synthetase: Bpro_1807, Bpro_2132, Bpro_4698, Bpro_5153.
Step 2: L-Glutamine <=> Carbamoyl phosphate. 2 ATP + L-Glutamine + HCO3- + H2O <=> 2 ADP + Orthophosphate + L-Glutamate + Carbamoyl phosphate (R00575, EC 6.3.5.5). Catalysed by carbamoyl-phosphate synthase large subunit: Bpro_2678; carbamoyl-phosphate synthase small subunit: Bpro_2679.
Step 3: Carbamoyl phosphate <=> L-Citrulline. Carbamoyl phosphate + L-Ornithine <=> Orthophosphate + L-Citrulline (R01398, EC 2.1.3.3). Catalysed by ornithine carbamoyltransferase: Bpro_3573.
Step 4: L-Citrulline <=> N-(L-Arginino)succinate. ATP + L-Citrulline + L-Aspartate <=> AMP + Diphosphate + N-(L-Arginino)succinate (R01954, EC 6.3.4.5). Catalysed by argininosuccinate synthase: Bpro_1599.
Step 5: N-(L-Arginino)succinate <=> L-Arginine. N-(L-Arginino)succinate <=> Fumarate + L-Arginine (R01086, EC 4.3.2.1). Catalysed by argininosuccinate lyase: Bpro_3672, Bpro_4386, Bpro_4391.
Step 6: L-Arginine <=> CO2 + Ammonia. Reaction R13308. No gene is listed for this step.

[C10-C20 isoprenoid biosynthesis, bacteria (module M00364, partly present)]
Step 1: Dimethylallyl diphosphate + Isopentenyl diphosphate <=> Geranyl diphosphate. Dimethylallyl diphosphate + Isopentenyl diphosphate <=> Diphosphate + Geranyl diphosphate (R01658, EC 2.5.1.1). Catalysed by farnesyl diphosphate synthase: Bpro_1746.
Step 2: Geranyl diphosphate + Isopentenyl diphosphate <=> trans,trans-Farnesyl diphosphate. Geranyl diphosphate + Isopentenyl diphosphate <=> Diphosphate + trans,trans-Farnesyl diphosphate (R02003, EC 2.5.1.10). Catalysed by farnesyl diphosphate synthase: Bpro_1746.
Step 3: trans,trans-Farnesyl diphosphate + Isopentenyl diphosphate <=> Geranylgeranyl diphosphate. Reaction R02061. No gene is listed for this step.

[Further reactions]
* 3-Oxo-OPC8-CoA <=> OPC6-CoA. OPC6-CoA + Acetyl-CoA <=> CoA + 3-Oxo-OPC8-CoA (R07891, EC 2.3.1.16). Catalysed by acetyl-CoA acyltransferase: Bpro_2572, Bpro_3953.
* 3-Oxo-OPC6-CoA <=> OPC4-CoA. OPC4-CoA + Acetyl-CoA <=> CoA + 3-Oxo-OPC6-CoA (R07895, EC 2.3.1.16). Catalysed by acetyl-CoA acyltransferase: Bpro_2572, Bpro_3953.
* 3-Oxo-OPC4-CoA <=> (+)-7-Isojasmonic acid CoA. (+)-7-Isojasmonic acid CoA + Acetyl-CoA <=> CoA + 3-Oxo-OPC4-CoA (R07899, EC 2.3.1.16). Catalysed by acetyl-CoA acyltransferase: Bpro_2572, Bpro_3953.
* Geranylgeranyl diphosphate <=> Prephytoene diphosphate. 2 Geranylgeranyl diphosphate <=> Diphosphate + Prephytoene diphosphate (R02065, EC 2.5.1.32). Catalysed by 15-cis-phytoene synthase: Bpro_2017.
* Prephytoene diphosphate <=> 15-cis-Phytoene. Prephytoene diphosphate <=> Diphosphate + 15-cis-Phytoene (R04218, EC 2.5.1.32). Catalysed by 15-cis-phytoene synthase: Bpro_2017.
* Acetyl-CoA <=> Acetoacetyl-CoA. 2 Acetyl-CoA <=> CoA + Acetoacetyl-CoA (R00238, EC 2.3.1.16, 2.3.1.9). Catalysed by acetyl-CoA C-acetyltransferase: Bpro_1577, Bpro_2140, Bpro_2572, Bpro_3015, Bpro_3113, Bpro_4187; acetyl-CoA acyltransferase: Bpro_2572, Bpro_3953.
* 5-Methylphenazine-1-carboxylate <=> Pyocyanine. 5-Methylphenazine-1-carboxylate + NADH + Oxygen <=> Pyocyanine + NAD+ + CO2 + H2O (R11346, EC 1.14.13.218). Catalysed by 5-methylphenazine-1-carboxylate 1-monooxygenase: Bpro_2199.
* 1,4-Dihydroxy-2-naphthoyl-CoA <=> 1,4-Dihydroxy-2-naphthoate. 1,4-Dihydroxy-2-naphthoyl-CoA + H2O <=> 1,4-Dihydroxy-2-naphthoate + CoA (R07262, EC 3.1.2.28). Catalysed by 1,4-dihydroxy-2-naphthoyl-CoA hydrolase: Bpro_0114.
* Demethylmenaquinol <=> Menaquinol. Demethylmenaquinol + S-Adenosyl-L-methionine <=> Menaquinol + S-Adenosyl-L-homocysteine (R09736, EC 2.1.1.163). Catalysed by demethylmenaquinone methyltransferase / 2-methoxy-6-polyprenyl-1,4-benzoquinol methylase: Bpro_0860, Bpro_3308.
* D-Fructose 6-phosphate <=> D-Mannose 6-phosphate. D-Mannose 6-phosphate <=> D-Fructose 6-phosphate (R00772, EC 5.3.1.8). Catalysed by mannose-1-phosphate guanylyltransferase / mannose-6-phosphate isomerase: Bpro_3999, Bpro_4942.
* D-Mannose 6-phosphate <=> D-Mannose 1-phosphate (R01818, EC 5.4.2.8). Catalysed by phosphomannomutase: Bpro_1639.
* D-Mannose 1-phosphate <=> GDP-mannose. GTP + D-Mannose 1-phosphate <=> Diphosphate + GDP-mannose (R00885, EC 2.7.7.13). Catalysed by mannose-1-phosphate guanylyltransferase / mannose-6-phosphate isomerase: Bpro_3999, Bpro_4942.
* L-Galactose <=> L-Galactono-1,4-lactone. L-Galactose + NAD+ <=> L-Galactono-1,4-lactone + NADH + H+ (R07675, EC 1.1.1.122). Catalysed by D-threo-aldose 1-dehydrogenase: Bpro_2212.
* Uroporphyrinogen III <=> Precorrin 2. 2 S-Adenosyl-L-methionine + Uroporphyrinogen III <=> 2 S-Adenosyl-L-homocysteine + Precorrin 2 (R03194, EC 2.1.1.107). Catalysed by uroporphyrin-III C-methyltransferase: Bpro_2765, Bpro_3281.
* Anthranilate <=> Anthraniloyl-CoA. ATP + Anthranilate + CoA <=> AMP + Diphosphate + Anthraniloyl-CoA (R00982, EC 6.2.1.32). Catalysed by 2-aminobenzoate-CoA ligase: Bpro_0589.
* Anthraniloyl-CoA <=> 2-Methylquinolin-4-ol. Anthraniloyl-CoA + 2 Malonyl-CoA <=> 2-Methylquinolin-4-ol + 3 CO2 + 3 CoA (R12049, EC 2.3.1.-). Catalysed by acyl carrier protein: Bpro_0765, Bpro_3295, Bpro_3646.
* Indoleglycerol phosphate <=> Indole. Indoleglycerol phosphate <=> Indole + D-Glyceraldehyde 3-phosphate (R02340, EC 4.2.1.20). Catalysed by tryptophan synthase alpha chain: Bpro_3617; tryptophan synthase beta chain: Bpro_3616.
* L-Methionine <=> S-Adenosyl-L-methionine. Orthophosphate + Diphosphate + S-Adenosyl-L-methionine <=> ATP + L-Methionine + H2O (R00177, EC 2.5.1.6). Catalysed by S-adenosylmethionine synthetase: Bpro_0767.
* Prephenate <=> L-Arogenate. Oxaloacetate + L-Arogenate <=> L-Aspartate + Prephenate (R01731, EC 2.6.1.57). Catalysed by aromatic-amino-acid transaminase: Bpro_2175.
* L-Arogenate <=> L-Phenylalanine. L-Arogenate <=> L-Phenylalanine + H2O + CO2 (R00691, EC 4.2.1.51, 4.2.1.91). Catalysed by cyclohexadienyl dehydratase: Bpro_4214; chorismate mutase / prephenate dehydratase: Bpro_0969, Bpro_1792.
* 3-Dehydroshikimate <=> 3,4-Dihydroxybenzoate. 3-Dehydroshikimate <=> 3,4-Dihydroxybenzoate + H2O (R01627, EC 4.2.1.118). Catalysed by 3-dehydroshikimate dehydratase: Bpro_4496.
* L-Glutamate + L-Cysteine => gamma-L-Glutamyl-L-cysteine. ATP + L-Glutamate + L-Cysteine <=> ADP + Orthophosphate + gamma-L-Glutamyl-L-cysteine (R00894, EC 6.3.2.2). Catalysed by glutamate---cysteine ligase: Bpro_3399, Bpro_4583.
* L-Histidine => Hercynine. L-Histidine + 3 S-Adenosyl-L-methionine + H+ <=> Hercynine + 3 S-Adenosyl-L-homocysteine (R01169, EC 2.1.1.44). Catalysed by L-histidine Nalpha-methyltransferase: Bpro_2909.
* trans,trans-Farnesyl diphosphate <=> di-trans,poly-cis-Undecaprenyl diphosphate. trans,trans-Farnesyl diphosphate + 8 Isopentenyl diphosphate <=> di-trans,poly-cis-Undecaprenyl diphosphate + 8 Diphosphate (R06447, EC 2.5.1.31). Catalysed by undecaprenyl diphosphate synthase: Bpro_2691.
* trans,trans-Farnesyl diphosphate <=> all-trans-Octaprenyl diphosphate. trans,trans-Farnesyl diphosphate + 5 Isopentenyl diphosphate <=> all-trans-Octaprenyl diphosphate + 5 Diphosphate (R09248, EC 2.5.1.90). Catalysed by octaprenyl-diphosphate synthase: Bpro_0840, Bpro_5558.
* S-Farnesyl protein <=> Protein C-terminal S-farnesyl-L-cysteine. S-Farnesyl protein + H2O <=> Protein C-terminal S-farnesyl-L-cysteine + Peptide (R09845, EC 3.4.24.84). Catalysed by STE24 endopeptidase: Bpro_1699.
* Acyl-carrier protein + Malonyl-CoA <=> Malonyl-[acyl-carrier protein]. Malonyl-CoA + Acyl-carrier protein <=> CoA + Malonyl-[acyl-carrier protein] (R01626, EC 2.3.1.39). Catalysed by [acyl-carrier-protein] S-malonyltransferase: Bpro_3648.
* Acetyl-CoA <=> Malonyl-CoA. ATP + Acetyl-CoA + HCO3- <=> ADP + Orthophosphate + Malonyl-CoA (R00742, EC 6.4.1.2). Catalysed by acetyl-CoA carboxylase, biotin carboxylase subunit: Bpro_1100; acetyl-CoA carboxylase carboxyl transferase subunit alpha: Bpro_2863; acetyl-CoA carboxylase carboxyl transferase subunit beta: Bpro_3618; acetyl-CoA carboxylase biotin carboxyl carrier protein: Bpro_1099.
* Acetaldehyde <=> Acetate. Acetaldehyde + NAD+ + H2O <=> Acetate + NADH + H+ (R00710, EC 1.2.1.3). Catalysed by aldehyde dehydrogenase (NAD+): Bpro_0055, Bpro_0091, Bpro_2290, Bpro_2450, Bpro_5303.
* Acetate <=> Acetyl-CoA. ATP + Acetate + CoA <=> AMP + Diphosphate + Acetyl-CoA (R00235, EC 6.2.1.1). Catalysed by acetyl-CoA synthetase: Bpro_0761, Bpro_1590, Bpro_2049, Bpro_3358.
* Propanoyl-CoA + Acetyl-CoA <=> 2-Methylacetoacetyl-CoA. Propanoyl-CoA + Acetyl-CoA <=> CoA + 2-Methylacetoacetyl-CoA (R00927, EC 2.3.1.16). Catalysed by acetyl-CoA acyltransferase: Bpro_2572, Bpro_3953.
* Acetaldehyde <=> Acetate. Acetaldehyde + NADP+ + H2O <=> Acetate + NADPH + H+ (R00711, EC 1.2.1.-). Catalysed by aldehyde dehydrogenase: Bpro_4570.
* Malonyl-CoA <=> Dodecanoyl-[acyl-carrier protein]. Malonyl-CoA + Acetyl-CoA <=> Dodecanoyl-[acyl-carrier protein] (R11671). Catalysed by 3-oxoacyl-[acyl-carrier protein] reductase: Bpro_0092, Bpro_0346, Bpro_2289, Bpro_3307, Bpro_3647, Bpro_3788, Bpro_3876, Bpro_3969, Bpro_4767; enoyl-[acyl-carrier protein] reductase I: Bpro_2419; [acyl-carrier-protein] S-malonyltransferase: Bpro_3648.
* 4-Hydroxybenzoyl-CoA <=> 4-Hydroxybenzoate. 4-Hydroxybenzoyl-CoA + H2O <=> 4-Hydroxybenzoate + CoA (R01301, EC 3.1.2.23). Catalysed by 4-hydroxybenzoyl-CoA thioesterase: Bpro_0588, Bpro_3115, Bpro_4124.
* Phosphoenolpyruvate + Glycerone <=> Pyruvate + Glycerone phosphate (R01012, EC 2.7.1.121). Catalysed by phosphoenolpyruvate---glycerone phosphotransferase subunit DhaK: Bpro_0697, Bpro_0706.
* Pyruvate <=> Phosphoenolpyruvate. ATP + Pyruvate + H2O <=> AMP + Phosphoenolpyruvate + Orthophosphate (R00199, EC 2.7.9.2). Catalysed by pyruvate, water dikinase: Bpro_2757, Bpro_3042.
* Pyruvate <=> Phosphoenolpyruvate. ATP + Pyruvate <=> ADP + Phosphoenolpyruvate (R00200, EC 2.7.1.40). Catalysed by pyruvate kinase: Bpro_4634.
* Pyruvate <=> Acetyl-CoA. Pyruvate + CoA + NAD+ <=> Acetyl-CoA + CO2 + NADH + H+ (R00209, EC 1.2.1.104). Catalysed by pyruvate dehydrogenase E1 component subunit alpha: Bpro_0762; pyruvate dehydrogenase E1 component subunit beta: Bpro_0763; pyruvate dehydrogenase E1 component: Bpro_2672, Bpro_3831; dihydrolipoyl dehydrogenase: Bpro_2622, Bpro_2669; pyruvate dehydrogenase E2 component (dihydrolipoyllysine-residue acetyltransferase): Bpro_0764, Bpro_2671.
* Oxaloacetate <=> Phosphoenolpyruvate. GTP + Oxaloacetate <=> GDP + Phosphoenolpyruvate + CO2 (R00431, EC 4.1.1.32). Catalysed by phosphoenolpyruvate carboxykinase (GTP): Bpro_0160.
* Oxaloacetate <=> Phosphoenolpyruvate. ITP + Oxaloacetate <=> IDP + Phosphoenolpyruvate + CO2 (R00726, EC 4.1.1.32). Catalysed by phosphoenolpyruvate carboxykinase (GTP): Bpro_0160.
* Sinapyl alcohol <=> Syringyl lignin (R03919, EC 1.11.1.21). Catalysed by catalase-peroxidase: Bpro_0678.
* (S)-4-Hydroxymandelate <=> 4-Hydroxyphenylglyoxylate. (S)-4-Hydroxymandelate + Oxygen <=> 4-Hydroxyphenylglyoxylate + Hydrogen peroxide (R06633, EC 1.1.3.46). Catalysed by 4-hydroxymandelate oxidase: Bpro_3049.
* L-Tyrosine <=> 3-(4-Hydroxyphenyl)pyruvate. L-Tyrosine + 2-Oxoglutarate <=> 3-(4-Hydroxyphenyl)pyruvate + L-Glutamate (R00734, EC 2.6.1.57, 2.6.1.9). Catalysed by histidinol-phosphate aminotransferase: Bpro_0805, Bpro_1696, Bpro_2761; aromatic-amino-acid transaminase: Bpro_2175.
* Coniferyl alcohol <=> Guaiacyl lignin (R02596, EC 1.11.1.21). Catalysed by catalase-peroxidase: Bpro_0678.
* 4-Coumaryl alcohol <=> p-Hydroxyphenyl lignin (R04007, EC 1.11.1.21). Catalysed by catalase-peroxidase: Bpro_0678.
* Dimethylallyl diphosphate <=> tRNA containing 6-isopentenyladenosine. Dimethylallyl diphosphate + tRNA adenine <=> Diphosphate + tRNA containing 6-isopentenyladenosine (R01122, EC 2.5.1.75). Catalysed by tRNA dimethylallyltransferase: Bpro_3212.
* Dimethylallyl diphosphate <=> 1-Hydroxy-2-methyl-2-butenyl 4-diphosphate. Dimethylallyl diphosphate + 2 Oxidized ferredoxin + H2O <=> 1-Hydroxy-2-methyl-2-butenyl 4-diphosphate + 2 Reduced ferredoxin + 2 H+ (R08210, EC 1.17.7.4). Catalysed by 4-hydroxy-3-methylbut-2-en-1-yl diphosphate reductase: Bpro_0951.
* Menaquinone <=> Menaquinol. Menaquinone + H+ + NADH <=> Menaquinol + NAD+ (R02964, EC 1.6.5.2). Catalysed by NAD(P)H dehydrogenase (quinone): Bpro_2899.
* Phenazine-1-carboxylate <=> 1-Hydroxyphenazine. Phenazine-1-carboxylate + NADH + Oxygen + H+ <=> 1-Hydroxyphenazine + NAD+ + CO2 + H2O (R11578, EC 1.14.13.218). Catalysed by 5-methylphenazine-1-carboxylate 1-monooxygenase: Bpro_2199.
* Isochorismate <=> Salicylate. Isochorismate <=> Salicylate + Pyruvate (R06602, EC 4.2.99.21). Catalysed by isochorismate pyruvate lyase: Bpro_4456.
* Phylloquinol <=> Phylloquinone. Phylloquinone + NADH + H+ <=> Phylloquinol + NAD+ (R03816, EC 1.6.5.2). Catalysed by NAD(P)H dehydrogenase (quinone): Bpro_2899.
* Diacetyl <=> (S)-Acetoin. Diacetyl + NADH + H+ <=> (S)-Acetoin + NAD+ (R09078, EC 1.1.1.304). Catalysed by meso-butanediol dehydrogenase / (S,S)-butanediol dehydrogenase / diacetyl reductase: Bpro_0097.
* L-Valine <=> 3-Methyl-2-oxobutanoic acid. L-Valine + Pyruvate <=> 3-Methyl-2-oxobutanoic acid + L-Alanine (R01215, EC 2.6.1.66). Catalysed by alanine-synthesizing transaminase: Bpro_2189.
* 2-Oxoglutarate <=> Succinyl-CoA. 2-Oxoglutarate + CoA + NAD+ <=> Succinyl-CoA + CO2 + NADH + H+ (R08549, EC 1.2.1.105). Catalysed by 2-oxoglutarate dehydrogenase E1 component: Bpro_2624; dihydrolipoyl dehydrogenase: Bpro_2622, Bpro_2669; 2-oxoglutarate dehydrogenase E2 component (dihydrolipoamide succinyltransferase): Bpro_2623.
* L-Glutamate <=> 2-Oxoglutarate. 2 L-Glutamate + NADP+ <=> L-Glutamine + 2-Oxoglutarate + NADPH + H+ (R00114, EC 1.4.1.13). Catalysed by glutamate synthase (NADPH) large chain: Bpro_0791; glutamate synthase (NADPH) small chain: Bpro_0792.
* L-Glutamate <=> L-Glutamyl 5-phosphate. ATP + L-Glutamate <=> ADP + L-Glutamyl 5-phosphate (R00239, EC 2.7.2.11). Catalysed by glutamate 5-kinase: Bpro_0836.
* L-Glutamate <=> N-Acetyl-L-glutamate. Acetyl-CoA + L-Glutamate <=> CoA + N-Acetyl-L-glutamate (R00259, EC 2.3.1.1). Catalysed by glutamate N-acetyltransferase / amino-acid N-acetyltransferase: Bpro_0829; amino-acid N-acetyltransferase: Bpro_2397; N-acetylglutamate synthase: Bpro_2418.
* N-Acetyl-L-glutamate <=> N-Acetyl-L-glutamate 5-phosphate. ATP + N-Acetyl-L-glutamate <=> ADP + N-Acetyl-L-glutamate 5-phosphate (R02649, EC 2.7.2.8). Catalysed by acetylglutamate kinase: Bpro_3982.
* Uroporphyrinogen I <=> Coproporphyrinogen I. Uroporphyrinogen I <=> Coproporphyrinogen I + 4 CO2 (R04972, EC 4.1.1.37). Catalysed by uroporphyrinogen decarboxylase: Bpro_4264.
* Heme <=> Heme O. Heme + H2O + trans,trans-Farnesyl diphosphate <=> Heme O + Diphosphate (R07411, EC 2.5.1.141). Catalysed by heme o synthase: Bpro_1254.
* Heme O <=> Heme A. Heme O + H2O + 2 Acceptor <=> Heme A + 2 Reduced acceptor (R07412, EC 1.17.99.9). Catalysed by heme a synthase: Bpro_1253.
* 3-Phospho-D-glycerate <=> 3-Phospho-D-glyceroyl phosphate. ATP + 3-Phospho-D-glycerate <=> ADP + 3-Phospho-D-glyceroyl phosphate (R01512, EC 2.7.2.3). Catalysed by phosphoglycerate kinase: Bpro_4635.
* 3-Phospho-D-glycerate <=> 3-Phosphonooxypyruvate. 3-Phospho-D-glycerate + NAD+ <=> 3-Phosphonooxypyruvate + NADH + H+ (R01513, EC 1.1.1.95). Catalysed by D-3-phosphoglycerate dehydrogenase / 2-oxoglutarate reductase: Bpro_2956, Bpro_4572, Bpro_5117.
* L-Serine <=> Pyruvate. L-Serine <=> Pyruvate + Ammonia (R00220, EC 4.3.1.17, 4.3.1.19). Catalysed by L-serine dehydratase: Bpro_4369; threonine dehydratase: Bpro_0165, Bpro_0743, Bpro_0952, Bpro_4245.
* L-Serine <=> O-Phospho-L-serine. O-Phospho-L-serine + H2O <=> L-Serine + Orthophosphate (R00582, EC 3.1.3.3). Catalysed by phosphoserine phosphatase: Bpro_2720.
* O-Phospho-L-serine <=> 3-Phosphonooxypyruvate. O-Phospho-L-serine + 2-Oxoglutarate <=> 3-Phosphonooxypyruvate + L-Glutamate (R04173, EC 2.6.1.52). Catalysed by phosphoserine aminotransferase: Bpro_1793.
* L-Serine <=> L-Cysteine. L-Serine + Hydrogen sulfide <=> L-Cysteine + H2O (R00891, EC 4.2.1.22). Catalysed by cystathionine beta-synthase: Bpro_2830.
* L-Serine <=> L-Cystathionine. L-Serine + L-Homocysteine <=> L-Cystathionine + H2O (R01290, EC 4.2.1.22). Catalysed by cystathionine beta-synthase: Bpro_2830.
* L-Cystathionine <=> L-Cysteine. L-Cystathionine + H2O <=> L-Cysteine + Ammonia + 2-Oxobutanoate (R01001, EC 4.4.1.1). Catalysed by cystathionine gamma-lyase: Bpro_2831.
* L-Cystathionine <=> L-Homocysteine. L-Cystathionine + H2O <=> L-Homocysteine + Ammonia + Pyruvate (R01286, EC 4.4.1.13). Catalysed by cysteine-S-conjugate beta-lyase: Bpro_2039, Bpro_2595.
* L-Homocysteine <=> L-Methionine. 5-Methyltetrahydrofolate + L-Homocysteine <=> Tetrahydrofolate + L-Methionine (R00946, EC 2.1.1.13). Catalysed by 5-methyltetrahydrofolate--homocysteine methyltransferase: Bpro_0172, Bpro_0174.
* 2-(2'-Methylthio)ethylmalic acid <=> 3-(2'-Methylthio)ethylmalic acid (R08620, EC 4.2.1.170). Catalysed by 3-isopropylmalate/(R)-2-methylmalate dehydratase large subunit: Bpro_3608.
* 2-Oxo-5-methylthiopentanoic acid <=> Homomethionine. 2-Oxo-5-methylthiopentanoic acid + L-Amino acid <=> Homomethionine + 2-Oxo acid (R08622, EC 2.6.1.-). Catalysed by branched-chain amino acid aminotransferase: Bpro_0203.
* L-Homocysteine <=> L-Methionine. 5-Methyltetrahydropteroyltri-L-glutamate + L-Homocysteine <=> Tetrahydropteroyltri-L-glutamate + L-Methionine (R04405, EC 2.1.1.14). Catalysed by 5-methyltetrahydropteroyltriglutamate--homocysteine methyltransferase: Bpro_3466.
* D-Glycerate <=> 2-Phospho-D-glycerate. D-Glycerate + ATP <=> 2-Phospho-D-glycerate + ADP (R08572, EC 2.7.1.165). Catalysed by glycerate 2-kinase: Bpro_1434.
* 2-Phospho-D-glycerate <=> Phosphoenolpyruvate. 2-Phospho-D-glycerate <=> Phosphoenolpyruvate + H2O (R00658, EC 4.2.1.11). Catalysed by enolase 1/2/3: Bpro_3184.
* 2-Phospho-D-glycerate <=> 3-Phospho-D-glycerate (R01518, EC 5.4.2.11). Catalysed by 2,3-bisphosphoglycerate-dependent phosphoglycerate mutase: Bpro_0886; 2,3-bisphosphoglycerate-dependent phosphoglycerate mutase: Bpro_4091.
* Ammonia <=> L-Glutamine. L-Glutamine + H2O <=> L-Glutamate + Ammonia (R00256, EC 3.5.1.2, 3.5.1.38, 6.3.5.5). Catalysed by glutaminase: Bpro_4370; carbamoyl-phosphate synthase large subunit: Bpro_2678; carbamoyl-phosphate synthase small subunit: Bpro_2679; glutamin-(asparagin-)ase: Bpro_4206.
* L-Proline <=> (S)-1-Pyrroline-5-carboxylate. L-Proline + NAD+ <=> (S)-1-Pyrroline-5-carboxylate + NADH + H+ (R01248, EC 1.5.1.2). Catalysed by pyrroline-5-carboxylate reductase: Bpro_0475.
* L-Proline <=> (S)-1-Pyrroline-5-carboxylate. L-Proline + NADP+ <=> (S)-1-Pyrroline-5-carboxylate + NADPH + H+ (R01251, EC 1.5.1.2). Catalysed by pyrroline-5-carboxylate reductase: Bpro_0475.
* L-Proline <=> (S)-1-Pyrroline-5-carboxylate. L-Proline + Quinone <=> (S)-1-Pyrroline-5-carboxylate + Hydroquinone (R01253, EC 1.5.5.2). Catalysed by RHH-type transcriptional regulator, proline utilization regulon repressor / proline dehydrogenase / delta 1-pyrroline-5-carboxylate dehydrogenase: Bpro_0406.
* ATP + Glycerol <=> ADP + sn-Glycerol 3-phosphate (R00847, EC 2.7.1.30). Catalysed by glycerol kinase: Bpro_0476.
* Links D-Glyceraldehyde and D-Glycerate. D-Glyceraldehyde + NAD+ + H2O <=> D-Glycerate + NADH + H+ (R01752, EC 1.2.1.3). Catalysed by aldehyde dehydrogenase (NAD+): Bpro_0055, Bpro_0091, Bpro_2290, Bpro_2450, Bpro_5303.
* CDP-diacylglycerol <=> Phosphatidylserine. CDP-diacylglycerol + L-Serine <=> CMP + Phosphatidylserine (R01800, EC 2.7.8.8). Catalysed by CDP-diacylglycerol---serine O-phosphatidyltransferase: Bpro_2320.
* Phosphatidylserine <=> Phosphatidylethanolamine. Phosphatidylserine <=> Phosphatidylethanolamine + CO2 (R02055, EC 4.1.1.65). Catalysed by phosphatidylserine decarboxylase: Bpro_4870.
* Phosphatidate <=> CDP-diacylglycerol. CTP + Phosphatidate <=> Diphosphate + CDP-diacylglycerol (R01799, EC 2.7.7.41). Catalysed by phosphatidate cytidylyltransferase: Bpro_1084, Bpro_2690.
* Phosphatidate <=> 1-Acyl-sn-glycerol 3-phosphate. Phosphatidate + CoA <=> 1-Acyl-sn-glycerol 3-phosphate + Acyl-CoA (R02241, EC 2.3.1.51). Catalysed by 1-acyl-sn-glycerol-3-phosphate acyltransferase: Bpro_1147, Bpro_4200.
* 1,2-Diacyl-sn-glycerol <=> Phosphatidate. ATP + 1,2-Diacyl-sn-glycerol <=> ADP + Phosphatidate (R02240, EC 2.7.1.107). Catalysed by diacylglycerol kinase (ATP): Bpro_2312.
* Links Triacylglycerol and 1,2-Diacyl-sn-glycerol. Triacylglycerol + CoA <=> 1,2-Diacyl-sn-glycerol + Acyl-CoA (R02251, EC 2.3.1.20). Catalysed by wax synthase / diacylglycerol O-acyltransferase: Bpro_2303, Bpro_4042.
* Phosphatidylcholine <=> (9Z,12Z,15Z)-Octadecatrienoic acid. Phosphatidylcholine + H2O <=> 1-Acyl-sn-glycero-3-phosphocholine + (9Z,12Z,15Z)-Octadecatrienoic acid (R07859, EC 3.1.1.4). Catalysed by phospholipase A1/A2: Bpro_4284.
* Phosphatidylcholine <=> (9Z,12Z,15Z)-Octadecatrienoic acid. Phosphatidylcholine + H2O <=> 2-Acyl-sn-glycero-3-phosphocholine + (9Z,12Z,15Z)-Octadecatrienoic acid (R07860, EC 3.1.1.32). Catalysed by phospholipase A1/A2: Bpro_4284.
* ADP <=> ATP. ATP + NDP <=> ADP + Nucleoside triphosphate (R00331, EC 2.7.4.6). Catalysed by nucleoside-diphosphate kinase: Bpro_2612.
